# Cardiolipin Biosynthesis CL(i-12:0/a-13:0/i-17:0/i-22:0) (SMP0049658, PW050566)

Organism: Homo sapiens
Category: Disease

## Description
Cardiolipin (CL) is an important component of the inner mitochondrial membrane where it constitutes about 20% of the total lipid composition. It is essential for the optimal function of numerous enzymes that are involved in mitochondrial energy metabolism. (Wikipedia) Cardiolipin biosynthesis occurs mainly in the mitochondria, but there also exists an alternative synthesis route for CDP-diacylglycerol that takes place in the endoplasmic reticulum. This second route may supplement this pathway. All membrane-localized enzymes are coloured dark green in the image. First, dihydroxyacetone phosphate (or glycerone phosphate) from glycolysis is used by the cytosolic enzyme glycerol-3-phosphate dehydrogenase [NAD(+)] to synthesize sn-glycerol 3-phosphate. Second, the mitochondrial outer membrane enzyme glycerol-3-phosphate acyltransferase esterifies an acyl-group to the sn-1 position of sn-glycerol 3-phosphate to form 1-acyl-sn-glycerol 3-phosphate (lysophosphatidic acid or LPA). Third, the enzyme 1-acyl-sn-glycerol-3-phosphate acyltransferase converts LPA into phosphatidic acid (PA or 1,2-diacyl-sn-glycerol 3-phosphate) by esterifying an acyl-group to the sn-2 position of the glycerol backbone. PA is then transferred to the inner mitochondrial membrane to continue cardiolipin synthesis. Fourth, magnesium-dependent phosphatidate cytidylyltransferase catalyzes the conversion of PA into CDP-diacylglycerol. Fifth, CDP-diacylglycerol--glycerol-3-phosphate 3-phosphatidyltransferase synthesizes phosphatidylglycerophosphate (PGP). Sixth, phosphatidylglycerophosphatase and protein-tyrosine phosphatase dephosphorylates PGP to form phosphatidylglycerol (PG). Last, cardiolipin synthase catalyzes the synthesis of cardiolipin by transferring a phosphatidyl group from a second CDP-diacylglycerol to PG. It requires a divalent metal cation cofactor. Newly synthesized cardiolipins undergo remodeling, a process carried out by the enzyme tafazzin. A mutated tafazzin gene disrupts this post-synthetic remodeling and causes Barth syndrome (BTHS), an X-linked human disease (PMID: 16973164). BTHS patients seem to lack acyl specificity and consequently, many potential cardiolipin species can exist (PMID: 16226238).

## Steps
1. NADH + Dihydroxyacetone phosphate + Hydrogen Ion => NAD + Glycerol 3-phosphate; catalyst: Glycerol-3-phosphate dehydrogenase [NAD(+)], cytoplasmic (GPD1)
2. Isododecanoyl-CoA + Glycerol 3-phosphate => Coenzyme A + LPA(i-12:0/0:0); catalyst: Glycerol-3-phosphate acyltransferase 1, mitochondrial (GPAM)
3. LPA(i-12:0/0:0) + Anteisotridecanoyl-CoA => Coenzyme A + PA(i-12:0/a-13:0); catalyst: 1-acyl-sn-glycerol-3-phosphate acyltransferase epsilon (AGPAT5)
4. Cytidine triphosphate + PA(i-12:0/a-13:0) => CDP-DG(i-12:0/a-13:0) + Pyrophosphate; catalyst: Phosphatidate cytidylyltransferase 2 (CDS2); EC 2.7.7.41
5. CDP-DG(i-12:0/a-13:0) + Glycerol 3-phosphate => Cytidine monophosphate + PGP(i-12:0/a-13:0); catalyst: CDP-diacylglycerol--glycerol-3-phosphate 3-phosphatidyltransferase, mitochondrial (PGS1); EC 2.7.8.5
6. Water + PGP(i-12:0/a-13:0) => PG(i-12:0/a-13:0) + Phosphate; catalyst: Phosphatidylglycerophosphatase and protein-tyrosine phosphatase 1 (PTPMT1)
7. CDP-DG(i-17:0/i-22:0) + PG(i-12:0/a-13:0) => Cytidine monophosphate + CL(i-12:0/a-13:0/i-17:0/i-22:0); catalyst: Cardiolipin synthase (CRLS1)

## Linked pathways
Glycolysis via Dihydroxyacetone phosphate

## Proteins
Phosphatidate cytidylyltransferase 2 (CDS2, O95674); Cardiolipin synthase (CRLS1, Q9UJA2); CDP-diacylglycerol--glycerol-3-phosphate 3-phosphatidyltransferase, mitochondrial (PGS1, Q32NB8); Glycerol-3-phosphate acyltransferase 1, mitochondrial (GPAM, Q9HCL2); Glycerol-3-phosphate dehydrogenase [NAD(+)], cytoplasmic (GPD1, P21695); Phosphatidylglycerophosphatase and protein-tyrosine phosphatase 1 (PTPMT1, Q8WUK0); 1-acyl-sn-glycerol-3-phosphate acyltransferase epsilon (AGPAT5, Q9NUQ2)

## Metabolites
Anteisotridecanoyl-CoA; CDP-DG(i-12:0/a-13:0); CDP-DG(i-17:0/i-22:0); CL(i-12:0/a-13:0/i-17:0/i-22:0); Coenzyme A; Cytidine monophosphate; Cytidine triphosphate; Dihydroxyacetone phosphate; Glycerol 3-phosphate; Hydrogen Ion; Isododecanoyl-CoA; LPA(i-12:0/0:0); NAD; NADH; PA(i-12:0/a-13:0); PG(i-12:0/a-13:0); PGP(i-12:0/a-13:0); Phosphate; Pyrophosphate; Water

## References
PMID 16678169, PMID 21173190, PMID 22409430, PMID 18238778, PMID 16460752, PMID 24549054, PMID 7772607, PMID 14702039, PMID 17974005